D-Amino acid metabolism - Arthrobacter sp. TES
KEGG pathway artt00470
Organism: Arthrobacter sp. TES (Prokaryotes > Bacteria > Actinomycetota > Arthrobacter)
Projected from a reference pathway through KEGG orthologs, so not all of it need apply to this organism.
Only part of this genome's gene assignments is listed here.
Class: Metabolism > Metabolism of other amino acids

[Reactions]
D-Arginine => D-Ornithine. D-Arginine + H2O <=> D-Ornithine + Urea (R02458, EC 3.5.3.10). Catalysed by guanidinobutyrase / D-arginase: speB (IG195_03225).
D-Glutamine => D-Glutamate. D-Glutamine + H2O <=> D-Glutamate + Ammonia (R01579, EC 3.5.1.2). Catalysed by phosphoribosylformylglycinamidine synthase subunit PurQ / glutaminase: purQ (IG195_05140).
meso-2,6-Diaminoheptanedioate => L-Lysine. meso-2,6-Diaminoheptanedioate <=> L-Lysine + CO2 (R00451, EC 4.1.1.20). Catalysed by diaminopimelate decarboxylase: lysA (IG195_14980).
